One subsystem of SRR9220647.asm1 (Gibbons-Lab/2021_microbiome_course_data), a genome-scale metabolic model of an organism or community that the file does not name: 9 reactions and 7 genes.
The model file names no subsystems; reactions are grouped by the subsystem or pathway that their identifiers have in BiGG, VMH, KEGG or MetaCyc, so a group may be only a fragment of its pathway.

reaction | equation | compartment | EC | gene rule | PMID
Allantoinase | Allantoin + H2O -> Allantoate + H+ | cytosol | 3.5.2.5 | k141_66_10 | -
Carbamate kinase | ATP + CO2 + Ammonium <-> ADP + Carbamoyl phosphate + 2 H+ | cytosol | 2.7.2.2 | k141_83_35 | -
Glutamate dehydrogenase (NAD) | L-Glutamate + H2O + NAD+ <-> 2-Oxoglutarate + 2 H+ + NADH + Ammonia | cytosol | 1.4.1.2, 1.4.1.3, 1.4.1.4 | k141_184_2 | -
Carboxylic acid dissociation | CO2 + H2O <-> Carbonic acid | cytosol | - | k141_66_2 | -
NADH:flavorubredoxin oxidoreductase | H+ + NADH + 2 Nitric oxide -> H2O + Nitrous oxide + NAD+ | cytosol | 1.7.1.14 | k141_139_22 or k141_67_16 | -
Nitrite Reductase (NADPH) | 5 H+ + 3 NADPH + Nitrite -> 2 H2O + 3 NADP+ + Ammonium | cytosol | 1.7.1.4 | k141_139_22 or k141_25_73 | -
Nitrite reductase (NADH) | 4 H+ + 3 NADH + Nitrite -> H2O + 3 NAD+ + Ammonium hydroxide | cytosol | - | k141_25_73 | -
Nitrite reductase (NADPH) | 4 H+ + 3 NADPH + Nitrite -> H2O + 3 NADP+ + Ammonium hydroxide | cytosol | 1.7.1.4 | k141_25_73 | -
Ureidoglycolate hydrolase | H2O + 2 H+ + (-)-Ureidoglycolate -> CO2 + Glyoxylate + 2 Ammonium | cytosol | 3.5.1.116, 3.5.3.19 | - | -

Subsystem: Nitrogen metabolism